# Cardiolipin Biosynthesis CL(8:0/10:0/10:0/18:0) (SMP0304123)

Organism: Mus musculus
Category: Metabolite Pathway / Metabolic

## Summary
Cardiolipin (CL) is an important component of the inner mitochondrial membrane where it constitutes about 20% of the total lipid composition. It is essential for the optimal function of numerous enzymes that are involved in mitochondrial energy metabolism (Wikipedia). Cardiolipin biosynthesis occurs mainly in the mitochondria, but there also exists an alternative synthesis route for CDP-diacylglycerol that takes place in the endoplasmic reticulum. This second route may supplement this pathway. All membrane-localized enzymes are coloured dark green in the image. First, dihydroxyacetone phosphate (or glycerone phosphate) from glycolysis is used by the cytosolic enzyme glycerol-3-phosphate dehydrogenase [NAD(+)] to synthesize sn-glycerol 3-phosphate. Second, the mitochondrial outer membrane enzyme glycerol-3-phosphate acyltransferase esterifies an acyl-group to the sn-1 position of sn-glycerol 3-phosphate to form 1-acyl-sn-glycerol 3-phosphate (lysophosphatidic acid or LPA). Third, the enzyme 1-acyl-sn-glycerol-3-phosphate acyltransferase converts LPA into phosphatidic acid (PA or 1,2-diacyl-sn-glycerol 3-phosphate) by esterifying an acyl-group to the sn-2 position of the glycerol backbone. PA is then transferred to the inner mitochondrial membrane to continue cardiolipin synthesis. Fourth, magnesium-dependent phosphatidate cytidylyltransferase catalyzes the conversion of PA into CDP-diacylglycerol. Fifth, CDP-diacylglycerol--glycerol-3-phosphate 3-phosphatidyltransferase synthesizes phosphatidylglycerophosphate (PGP). Sixth, phosphatidylglycerophosphatase and protein-tyrosine phosphatase dephosphorylates PGP to form phosphatidylglycerol (PG). Last, cardiolipin synthase catalyzes the synthesis of cardiolipin by transferring a phosphatidyl group from a second CDP-diacylglycerol to PG. It requires a divalent metal cation cofactor.

## Proteins
Glycerol-3-phosphate dehydrogenase [NAD(+)], cytoplasmic (Gpd1, P13707); Glycerol-3-phosphate dehydrogenase [NAD(+)], cytoplasmic (Gpd1, Q5DTS5); 1-Acyl-sn-glycerol-3-phosphate acyltransferase epsilon (Agpat5, Q9D1E8); 1-acyl-sn-glycerol-3-phosphate acyltransferase epsilon (Agpat5, Q8CGN6); Phosphatidate cytidylyltransferase 2 (Cds2, Q99L43); Phosphatidate cytidylyltransferase 2 (Cds2, Q6NSU1); CDP-diacylglycerol--glycerol-3-phosphate 3-phosphatidyltransferase, mitochondrial (Pgs1, Q8BHF7); CDP-diacylglycerol--glycerol-3-phosphate 3-phosphatidyltransferase, mitochondrial (Pgs1, Q8R4R7); Phosphatidylglycerophosphatase and protein-tyrosine phosphatase 1 (Ptpmt1, Q66GT5); Phosphatidylglycerophosphatase and protein-tyrosine phosphatase 1 (Ptpmt1, Q9D622); Glycerol-3-phosphate acyltransferase; Cardiolipin synthase

## Genes in the diagram
Gpam, Crls1

## Metabolites
CDP-DG(10:0/18:0); Coenzyme A; Cytidine monophosphate; Cytidine triphosphate; Decanoyl-CoA; Dihydroxyacetone phosphate; Glycerol 3-phosphate; Hydrogen Ion; LysoPA(8:0/0:0); NAD; NADH; Octanoyl-CoA; PA(8:0/10:0); PG(16:0/16:0); Phosphate; Pyrophosphate; Water

## Reactions among these elements
1. Dihydroxyacetone phosphate + NADH => Glycerol 3-phosphate + NAD; enzyme: Glycerol-3-phosphate dehydrogenase [NAD(+)], cytoplasmic (Gpd1)
2. Octanoyl-CoA + Glycerol 3-phosphate => Coenzyme A + LysoPA(8:0/0:0); enzyme: Glycerol-3-phosphate acyltransferase (Gpam)

## References
PMID 3027100, PMID 3755721, PMID 3015943, PMID 1721057, PMID 16682971, PMID 16141072